E. coli iJR904 (bioasp/meneco-pp): Glyoxylate Metabolism
Organism: an organism or community that the file does not name
4 reactions.
The model file names no subsystems; reactions are grouped by the subsystem or pathway that their identifiers have in BiGG, VMH, KEGG or MetaCyc, so a group may be only a fragment of its pathway.

reaction | equation | compartment | EC | gene rule | PMID
Glyoxalate carboligase | 2 Glyoxylate + H+ -> CO2 + 2-Hydroxy-3-oxopropanoate | cytosol | 4.1.1.47 | - | -
Glycerate kinase | ATP C10H12N5O13P3 + (R)-Glycerate -> ADP C10H12N5O10P2 + H+ + 3-Phospho-D-glycerate | cytosol | 2.7.1.31 | - | -
Glycolate dehydrogenase (NAD) | Glyoxylate + H+ + NADH -> NAD+ + Glycolate C2H3O3 | cytosol | 1.1.1.26, 1.1.1.29, 1.1.1.79 | - | -
Glycolate dehydrogenase (NADP) | Glyoxylate + H+ + NADPH -> NADP+ + Glycolate C2H3O3 | cytosol | 1.1.1.79 | - | -